One subsystem of I48 (AGStecher/OMM12-Resource), a genome-scale metabolic model of Bacteroides caecimuris: 6 reactions and 6 genes.

1. (R)-3-Hydroxytetradecanoly-[acyl-carrier-protein]:UDP-N-acetyl-glucosamine 3-O-(3-hydroxytetradecanoyl)transferase, EC 2.3.1.129
   UDP-N-acetylglucosamine + HMA -> UDP-3-O-(beta-hydroxymyristoyl)-N-acetylglucosamine + ACP  (cytosol)
   Genes: QQR18572_1

2. UDP-3-O-[(3R)-3-hydroxymyristoyl]-N-acetylglucosamine amidohydrolase, EC 3.5.1.108
   H2O + UDP-3-O-(beta-hydroxymyristoyl)-N-acetylglucosamine <-> Acetate + UDP-3-O-(beta-hydroxymyristoyl)-D-glucosamine  (cytosol)
   Genes: QQR18571_1

3. (3R)-3-hydroxymyristoyl-[acyl-carrier protein]:UDP-3-O-[(3R)-3-hydroxymyristoyl]-alpha-D-glucosamine N-acetyltransferase, EC 2.3.1.191
   UDP-3-O-(beta-hydroxymyristoyl)-D-glucosamine + HMA -> H+ + UDP-2,3-bis(3-hydroxytetradecanoyl)glucosamine + ACP  (cytosol)
   Genes: QQR18570_1

4. UDP-2,3-bis[(3R)-3-hydroxymyristoyl]-alpha-D-glucosamine 2,3-bis[(3R)-3-hydroxymyristoyl]-beta-D-glucosaminyl 1-phosphate phosphohydrolase, EC 3.6.1.54
   H2O + UDP-2,3-bis(3-hydroxytetradecanoyl)glucosamine -> 2 H+ + UMP + Lipid X  (cytosol)
   Genes: QQR18901_1

5. UDP-2,3-bis(3-hydroxytetradecanoyl)glucosamine:2,3-bis-(3-hydroxytetradecanoyl)-alpha-D-glucosaminyl-1-phosphate 2,3-bis(3-hydroxytetradecanoyl)-glucosaminyltransferase, EC 2.4.1.182
   UDP-2,3-bis(3-hydroxytetradecanoyl)glucosamine + Lipid X <-> UDP + Lipid A disaccharide  (cytosol)
   Genes: QQR18679_1

6. ATP:2,3,2',3'-tetrakis(3-hydroxytetradecanoyl)-D-glucosaminyl-beta-D-1,6-glucosaminyl-alpha-phosphate 4-O'-phosphotransferase, EC 2.7.1.130
   ATP + Lipid A disaccharide -> H+ + ADP + Lipid IV(A)  (cytosol)
   Genes: QQR16402_1

Genes: QQR18901_1, QQR18571_1, QQR18679_1, QQR16402_1, QQR18570_1, QQR18572_1

Subsystem: lipid IVA biosynthesis (P. putida)